ecoli_k12_genome (kshitijtandon/fisabio-gapseq-workshop): N-acetylneuraminate and N-acetylmannosamine degradation I
Organism: an organism or community that the file does not name
7 reactions and 3 genes.

1. N-Acetylneuraminate pyruvate-lyase (N-acetyl-D-mannosamine-forming), EC 4.1.3.3
   Neu5Ac ⇌ Pyruvate + N-Acetyl-D-mannosamine  (cytosol)
   Genes: NP_417692.1

2. N-Acetylneuraminate pyruvate-lyase (N-acetyl-D-mannosamine-forming), EC 4.1.3.3
   5-acetamido-3,5-dideoxy-D-glycero-alpha-D-galacto-non-2-ulopyranosonate ⇌ Pyruvate + N-Acetyl-D-mannosamine  (cytosol)
   Genes: NP_417692.1

3. N-Acetylneuraminate pyruvate-lyase (N-acetyl-D-mannosamine-forming), EC 4.1.3.3
   5-acetamido-3,5-dideoxy-D-glycero-beta-D-galacto-non-2-ulopyranosonate ⇌ Pyruvate + N-Acetyl-D-mannosamine  (cytosol)
   Genes: NP_417692.1

4. ATP:N-acyl-D-mannosamine 6-phosphotransferase, EC 2.7.1.60
   ATP + N-Acetyl-D-mannosamine → H+ + ADP + N-Acetylmannosamine 6-phosphate  (cytosol)
   Genes: NP_417689.4

5. N-Acetyl-D-glucosamine 6-phosphate 2-epimerase, EC 5.1.3.9
   N-Acetyl-D-glucosamine 6-phosphate ⇌ N-Acetylmannosamine 6-phosphate  (cytosol)
   Genes: NP_417690.1

6. ATP:N-acyl-D-mannosamine 6-phosphotransferase, EC 2.7.1.60
   ATP + N-Acyl-D-mannosamine ⇌ ADP + N-Acyl-D-mannosamine 6-phosphate  (cytosol)
   Genes: NP_417689.4

7. N-Acyl-D-glucosamine 6-phosphate 2-epimerase, EC 5.1.3.9
   N-Acyl-D-mannosamine 6-phosphate ⇌ N-Acyl-D-glucosamine 6-phosphate  (cytosol)
   Genes: NP_417690.1

Genes: NP_417692.1, NP_417690.1, NP_417689.4